AGORA 1.03 Providencia rustigianii DSM 4541: Starch and sucrose metabolism
Organism: Providencia rustigianii DSM 4541
4 reactions and 10 genes.

- Water + Sucrose 6-phosphate → D-Fructose + D-Glucose 6-phosphate in the cytosol. beta-fructofuranosidase (EC 3.2.1.26), encoded by 500637.6.peg.2063 or 500637.6.peg.6303.
- Water + UDPglucose → D-Glucose 1-phosphate + 2 proton + UMP in the cytosol. UDPglucose Pyrophosphohydrolase (EC 3.6.1.45, 3.6.1.8, 3.6.1.9), encoded by 500637.6.peg.2034 or 500637.6.peg.6332.
- Glycogen + proton + hydrogenphosphate ⇌ D-Glucose 1-phosphate + glycogen(n-1) in the cytosol. Glycogen phosphorylase, encoded by (500637.6.peg.4704 and 500637.6.peg.4705) or (500637.6.peg.727 and 500637.6.peg.728).
- ADP alpha-D-glucoside(2-) + glycogen(n-1) ⇌ ADP + Glycogen in the cytosol. Glycogen synthase ADPGlc, encoded by 500637.6.peg.4703 or 500637.6.peg.729.

Genes: 500637.6.peg.2063, 500637.6.peg.6303, 500637.6.peg.4704, 500637.6.peg.4705, 500637.6.peg.727, 500637.6.peg.728, 500637.6.peg.4703, 500637.6.peg.729, 500637.6.peg.2034, 500637.6.peg.6332